A KEGG organism pathway
Organism: Pseudomonas aeruginosa B136-33 (Prokaryotes > Bacteria > other Gammaproteobacteria > Pseudomonas)
The steps and any description are KEGG's general ones. This genome's genes are matched to them by orthology.

Reaction sequence 1:
(1) Sulfate <=> Adenylyl sulfate. ATP + Sulfate <=> Diphosphate + Adenylyl sulfate (R00529, EC 2.7.7.4). Catalysed by bifunctional enzyme CysN/CysC: G655_22840; sulfate adenylyltransferase subunit 2: G655_22845.
(2) Adenylyl sulfate => 3'-Phosphoadenylyl sulfate. ATP + Adenylyl sulfate <=> ADP + 3'-Phosphoadenylyl sulfate (R00509, EC 2.7.1.25). Catalysed by bifunctional enzyme CysN/CysC: G655_22840.
(3) 3'-Phosphoadenylyl sulfate => Sulfite. Thioredoxin + 3'-Phosphoadenylyl sulfate <=> Thioredoxin disulfide + Sulfite + Adenosine 3',5'-bisphosphate (R02021, EC 1.8.4.8). Catalysed by phosphoadenosine phosphosulfate reductase: G655_16390.
(4) Sulfite <=> Hydrogen sulfide. Hydrogen sulfide + 3 NADP+ + 3 H2O <=> Sulfite + 3 NADPH + 3 H+ (R00858, EC 1.8.1.2). Catalysed by sulfite reductase (NADPH) flavoprotein alpha-component: G655_23200; sulfite reductase (NADPH) hemoprotein beta-component: G655_04050, G655_15965.

Reaction sequence 2 (genes listed for only part of it):
(1) S,S-Dimethyl-beta-propiothetin => 3-(Methylthio)propanoate. Reaction R10333. No gene is listed for this step.
(2) 3-(Methylthio)propanoate => 3-(Methylthio)propanoyl-CoA. ATP + 3-(Methylthio)propanoate + CoA <=> AMP + Diphosphate + 3-(Methylthio)propanoyl-CoA (R10820, EC 6.2.1.44). Catalysed by 3-(methylthio)propionyl---CoA ligase: G655_03715, G655_14020.
(3) 3-(Methylthio)propanoyl-CoA => 3-(Methylthio)acryloyl-CoA. 3-(Methylthio)propanoyl-CoA + Acceptor <=> 3-(Methylthio)acryloyl-CoA + Reduced acceptor (R11130, EC 1.3.99.41). Catalysed by 3-(methylsulfanyl)propanoyl-CoA dehydrogenase: G655_02555, G655_02560, G655_02565, G655_03710, G655_18745, G655_27310.
(4) 3-(Methylthio)acryloyl-CoA => Methanethiol + Acetaldehyde. Reaction R10936. No gene is listed for this step.

Further reactions:
  L-Serine => O-Acetyl-L-serine. L-Serine + Acetyl-CoA <=> O-Acetyl-L-serine + CoA (R00586, EC 2.3.1.30). Catalysed by serine O-acetyltransferase: G655_05625.
  Thiosulfate => Tetrathionate. 2 Thiosulfate + 2 Ferricytochrome c <=> Tetrathionate + 2 Ferrocytochrome c (R00029, EC 1.8.2.2). Catalysed by thiosulfate dehydrogenase: G655_12625, G655_24090.
  3'-Phosphoadenylyl sulfate => Adenylyl sulfate. 3'-Phosphoadenylyl sulfate + H2O <=> Adenylyl sulfate + Orthophosphate (R00508, EC 3.1.3.7). Catalysed by 3'(2'), 5'-bisphosphate nucleotidase: G655_27245.
  O-Succinyl-L-homoserine + Hydrogen sulfide => Succinate + L-Homocysteine. O-Succinyl-L-homoserine + Hydrogen sulfide <=> L-Homocysteine + Succinate (R01288, EC 2.5.1.-). Catalysed by O-succinylhomoserine sulfhydrylase: G655_09260.
  Hydrogen sulfide => Polysulfide. n Hydrogen sulfide + n Quinone <=> Polysulfide + n Hydroquinone (R10152, EC 1.8.5.4). Catalysed by sulfide:quinone oxidoreductase: G655_12180, G655_13325, G655_23735.
  Thiosulfate => Sulfite. Thiosulfate + Cyanide ion <=> Sulfite + Thiocyanate (R01931, EC 2.8.1.1). Catalysed by thiosulfate/3-mercaptopyruvate sulfurtransferase: G655_18705, G655_26125; thiosulfate sulfurtransferase: glpE (G655_02980).
  L-Homoserine => O-Succinyl-L-homoserine. Succinyl-CoA + L-Homoserine <=> CoA + O-Succinyl-L-homoserine (R01777, EC 2.3.1.46). Catalysed by homoserine O-acetyltransferase/O-succinyltransferase: metX (G655_01985).
  Taurine => Sulfite. Taurine + 2-Oxoglutarate + Oxygen <=> Sulfite + Aminoacetaldehyde + Succinate + CO2 (R05320, EC 1.14.11.17). Catalysed by taurine dioxygenase: tauD (G655_05005).
  Alkanesulfonate => Sulfite. Alkanesulfonate + Reduced FMN + Oxygen <=> Aldehyde + FMN + Sulfite + H2O (R07210, EC 1.14.14.5). Catalysed by FMN reductase: G655_07485, G655_13265; alkanesulfonate monooxygenase: G655_07495, G655_12000, G655_12010, G655_13270.
  Dimethyl sulfone => Methanesulfonic acid. Dimethyl sulfone + 2 Reduced FMN + 2 Oxygen <=> Methanesulfonic acid + Formaldehyde + 2 FMN + 2 H2O (R10203, EC 1.14.14.35). Catalysed by dimethylsulfone monooxygenase: G655_04910.
  Methanesulfonic acid => Sulfite. Methanesulfonic acid + Reduced FMN + Oxygen <=> FMN + Sulfite + H2O + Formaldehyde (R10206, EC 1.14.14.34, 1.14.14.5). Catalysed by FMN reductase: G655_07485, G655_13265; alkanesulfonate monooxygenase: G655_07495, G655_12000, G655_12010, G655_13270.

Other genes on the map:
  G655_17750: sulfate-binding protein of ABC transporter [K02048]
  G655_01425: sulfate-binding protein [K23163]
  G655_01420: sulfate transport protein CysT [K02046]
  G655_01415: sulfate ABC transporter permease [K02047]
  G655_01410: sulfate transport protein [K02045; EC 7.3.2.3]
  G655_04990: putative periplasmic taurine-binding protein [K15551]
  G655_05000: taurine ABC transporter permease [K15552]
  G655_04995: taurine ABC transporter ATP-binding protein [K10831; EC 7.6.2.7]
  G655_00945: putative binding protein component of ABC transporter [K15553]
  G655_07470: hypothetical protein [K15553]
  G655_07490: ABC-type transporter periplasmic sulfonate-binding protein [K15553]
  G655_12005: hypothetical protein [K15553]
  G655_12020: periplasmic aliphatic sulfonate-binding protein [K15553]
  G655_12025: putative periplasmic aliphatic sulfonate-binding protein [K15553]
  G655_12030: periplasmic aliphatic sulfonate-binding protein [K15553]
  G655_13505: putative ABC transporter periplasmic binding protein [K15553]
  G655_00935: ABC transporter permease [K15554]
  G655_07475: ABC transporter permease [K15554]
  G655_07500: ABC transporter permease [K15554]
  G655_13515: ABC transporter permease [K15554]
  G655_00930: ABC transporter ATP-binding protein [K15555; EC 7.6.2.14]
  G655_07480: ABC transporter ATP-binding protein [K15555; EC 7.6.2.14]
  ssuB (G655_07505): aliphatic sulfonates transport ATP-binding subunit [K15555; EC 7.6.2.14]
  G655_13510: putative ABC transporter ATP-binding protein [K15555; EC 7.6.2.14]
  G655_11440: cysteine synthase

Name of this pathway: Sulfur metabolism - Pseudomonas aeruginosa B136-33
KEGG pathway psg00920
Class: Metabolism > Energy metabolism

Sulfur is an essential element for life and the metabolism of organic sulfur compounds plays an important role in the global sulfur cycle. Sulfur occurs in various oxidation states ranging from +6 in sulfate to -2 in sulfide (H2S). Sulfate reduction can occur in both an energy consuming assimilatory pathway and an energy producing dissimilatory pathway. The assimilatory pathway, which is found in a wide range of organisms, produces reduced sulfur compounds for the biosynthesis of S-containing amino acids and does not lead to direct excretion of sulfide. In the dissimilatory pathway, which is restricted to obligatory anaerobic bacterial and archaeal lineages, sulfate (or sulfur) is the terminal electron acceptor of the respiratory chain producing large quantities of inorganic sulfide. Both pathways start from the activation of sulfate by reaction with ATP to form adenylyl sulfate (APS). In the assimilatory pathway APS is converted to 3'-phosphoadenylyl sulfate (PAPS) and then reduced to sulfite, and sulfite is further reduced to sulfide by the assimilatory sulfite reductase. In the dissimilatory pathway APS is directly reduced to sulfite, and sulfite is further reduced to sulfide by the dissimilatory sulfite reductase. The capacity for oxidation of sulfur is quite widespread among bacteria and archaea, comprising phototrophs and chemolithoautotrophs. The SOX (sulfur-oxidation) system is a well-known sulfur oxidation pathway and is found in both photosynthetic and non-photosynthetic sulfur-oxidizing bacteria. Green sulfur bacteria and purple sulfur bacteria carry out anoxygenic photosynthesis with reduced sulfur compounds such as sulfide and elemental sulfur, as well as thiosulfate (in some species with the SOX system), as the electron donor for photoautotrophic growth. In some chemolithoautotrophic sulfur oxidizers (such as Thiobacillus denitrificans), it has been suggested that dissimilatory sulfur reduction enzymes operate in the reverse direction, forming a sulfur oxidation pathway from sulfite to APS and then to sulfate.

Modules complete in this genome:
  Cysteine biosynthesis, serine => cysteine (M00021)
  Assimilatory sulfate reduction, sulfate => H2S (M00176)
